One subsystem of AGORA 1.03 Kocuria palustris PEL, a genome-scale metabolic model of Kocuria palustris PEL: 10 reactions and 7 genes.

- dCTP + 2 H2O => dUMP + Ammonium + Diphosphate in the cytosol. dCTP aminohydrolase (dUMP-forming), encoded by g.25806.CDS.2412.
- dUMP + H2O => Deoxyuridine + phosphate in the cytosol. 5-Nucleotidase (dUMP) (EC 3.1.3.5, 3.1.3.89), encoded by g.25806.CDS.675 or g.25806.CDS.220.
- dUTP + H2O => dUMP + H+ + Diphosphate in the cytosol. DUTP Diphosphatase (EC 3.6.1.-, 3.6.1.23, 3.6.1.9), encoded by g.25806.CDS.1775 or g.25806.CDS.2158.
- H2O + UMP => phosphate + Uridine in the cytosol. 5-Nucleotidase (UMP) (EC 3.1.3.5), encoded by g.25806.CDS.675 or g.25806.CDS.220.
- dCMP + H2O => Deoxycytidine + phosphate in the cytosol. 5-Nucleotidase (dCMP) (EC 3.1.3.5, 3.1.3.89), encoded by g.25806.CDS.675 or g.25806.CDS.220.
- Deoxycytidine + H2O + H+ => Deoxyuridine + Ammonium in the cytosol. Deoxycytidine Deaminase (EC 3.5.4.5), encoded by g.25806.CDS.2412 or g.25806.CDS.2440.
- CMP + H2O => Cytidine + phosphate in the cytosol. 5-Nucleotidase (CMP) (EC 3.1.3.5, 3.1.3.91), encoded by g.25806.CDS.675 or g.25806.CDS.220.
- Cytidine + H2O + H+ => Ammonium + Uridine in the cytosol. Cytidine Deaminase (EC 3.5.4.5), encoded by g.25806.CDS.2412 or g.25806.CDS.2440.
- dTMP + H2O => phosphate + Thymidine in the cytosol. 5-Nucleotidase (dTMP) (EC 3.1.3.35, 3.1.3.5, 3.1.3.89), encoded by g.25806.CDS.675 or g.25806.CDS.220.
- phosphate + Thymidine <=> 2-Deoxy-D-ribose 1-phosphate + Thymine in the cytosol. Thymidine Phosphorylase (EC 2.4.2.2, 2.4.2.4), encoded by g.25806.CDS.2344.

Subsystem: Pyrimidine catabolism